Path2Models BMID000000141154: Pentose and glucuronate interconversions
Organism: Haemophilus parainfluenzae (strain T3T1)
2 reactions and 4 genes.
The model assigns no subsystems; reactions are grouped by the KEGG pathway of their KEGG reaction, so a group may be only a fragment of its pathway. Arrows are two-way because the pipeline did not curate directions.

1. D-Ribulose-5-phosphate 3-epimerase (MNXR4653_i), EC 5.1.3.1
   D-xylulose 5-phosphate(2-) ⇌ D-ribulose 5-phosphate(2-)  (intracellular)
   Genes: PARA_03900 or MetaCyc_GH07_390_MONOMER

2. UTP:alpha-D-glucose-1-phosphate uridylyltransferase (MNXR37123_i), EC 2.7.7.9
   H(+) + diphosphate(3-) + UDP-D-glucose(2-) ⇌ H(+) + UTP (3-) + alpha-D-glucose 1-phosphate(2-)  (intracellular)
   Genes: PARA_10330 or MetaCyc_GH07_1056_MONOMER

Genes: PARA_03900, MetaCyc_GH07_390_MONOMER, PARA_10330, MetaCyc_GH07_1056_MONOMER